Glycolysis / Gluconeogenesis - Streptococcus suis A7 (serotype 2)
KEGG pathway ssf00010
Organism: Streptococcus suis A7 (serotype 2) (Prokaryotes > Bacteria > Bacilli > Streptococcus)
Genes are placed on KEGG's reference pathway by orthology. The organism may not use every step.
Class: Metabolism > Carbohydrate metabolism

Glycolysis is the process of converting glucose into pyruvate and generating small amounts of ATP (energy) and NADH (reducing power). It is a central pathway that produces important precursor metabolites: six-carbon compounds of glucose-6P and fructose-6P and three-carbon compounds of glycerone-P, glyceraldehyde-3P, glycerate-3P, phosphoenolpyruvate, and pyruvate. Acetyl-CoA, another important precursor metabolite, is produced by oxidative decarboxylation of pyruvate. When the enzyme genes of this pathway are examined in completely sequenced genomes, the reaction steps of three-carbon compounds from glycerone-P to pyruvate form a conserved core module, which is found in almost all organisms and which sometimes contains operon structures in bacterial genomes. Gluconeogenesis is a synthesis pathway of glucose from noncarbohydrate precursors. It is essentially a reversal of glycolysis with minor variations of alternative paths.

Glycolysis (Embden-Meyerhof pathway), glucose => pyruvate (module M00001, complete in this genome):
1. alpha-D-Glucose => alpha-D-Glucose 6-phosphate. ATP + alpha-D-Glucose <=> ADP + alpha-D-Glucose 6-phosphate (R01786, EC 2.7.1.2). Catalysed by glucokinase: SSUA7_0771, SSUA7_0851.
2. alpha-D-Glucose 6-phosphate <=> D-Fructose 6-phosphate (R13199, EC 5.3.1.9). Catalysed by glucose-6-phosphate isomerase: pgi (SSUA7_1868).
3. D-Fructose 6-phosphate => D-Fructose 1,6-bisphosphate. ATP + D-Fructose 6-phosphate <=> ADP + D-Fructose 1,6-bisphosphate (R00756, EC 2.7.1.11). Catalysed by 6-phosphofructokinase 1: SSUA7_0498.
4. D-Fructose 1,6-bisphosphate <=> Glycerone phosphate + D-Glyceraldehyde 3-phosphate (R01068, EC 4.1.2.13). Catalysed by fructose-bisphosphate aldolase, class II: SSUA7_0315.
5. Glycerone phosphate <=> D-Glyceraldehyde 3-phosphate. D-Glyceraldehyde 3-phosphate <=> Glycerone phosphate (R01015, EC 5.3.1.1). Catalysed by triosephosphate isomerase (TIM): tpiA (SSUA7_0487).
6. D-Glyceraldehyde 3-phosphate <=> 3-Phospho-D-glyceroyl phosphate. D-Glyceraldehyde 3-phosphate + Orthophosphate + NAD+ <=> 3-Phospho-D-glyceroyl phosphate + NADH + H+ (R01061, EC 1.2.1.12). Catalysed by glyceraldehyde 3-phosphate dehydrogenase (phosphorylating): plr (SSUA7_0149).
7. 3-Phospho-D-glyceroyl phosphate <=> 3-Phospho-D-glycerate. ATP + 3-Phospho-D-glycerate <=> ADP + 3-Phospho-D-glyceroyl phosphate (R01512, EC 2.7.2.3). Catalysed by phosphoglycerate kinase: pgk (SSUA7_0150).
8. 3-Phospho-D-glycerate <=> 2-Phospho-D-glycerate. 2-Phospho-D-glycerate <=> 3-Phospho-D-glycerate (R01518, EC 5.4.2.11). Catalysed by 2,3-bisphosphoglycerate-dependent phosphoglycerate mutase: gpmA (SSUA7_1472).
9. 2-Phospho-D-glycerate <=> Phosphoenolpyruvate. 2-Phospho-D-glycerate <=> Phosphoenolpyruvate + H2O (R00658, EC 4.2.1.11). Catalysed by enolase 1/2/3: eno (SSUA7_1335).
10. Phosphoenolpyruvate => Pyruvate. ATP + Pyruvate <=> ADP + Phosphoenolpyruvate (R00200, EC 2.7.1.40). Catalysed by pyruvate kinase: SSUA7_0499.

Pyruvate oxidation, pyruvate => acetyl-CoA (module M00307, complete in this genome):
1. Pyruvate + Thiamin diphosphate => 2-(alpha-Hydroxyethyl)thiamine diphosphate. Pyruvate + Thiamin diphosphate <=> 2-(alpha-Hydroxyethyl)thiamine diphosphate + CO2 (R00014, EC 1.2.4.1). Catalysed by pyruvate dehydrogenase E1 component subunit alpha: SSUA7_1661; pyruvate dehydrogenase E1 component subunit beta: SSUA7_1660.
2. 2-(alpha-Hydroxyethyl)thiamine diphosphate + Enzyme N6-(lipoyl)lysine <=> [Dihydrolipoyllysine-residue acetyltransferase] S-acetyldihydrolipoyllysine + Thiamin diphosphate (R03270, EC 1.2.4.1). Catalysed by pyruvate dehydrogenase E1 component subunit alpha: SSUA7_1661; pyruvate dehydrogenase E1 component subunit beta: SSUA7_1660.
3. [Dihydrolipoyllysine-residue acetyltransferase] S-acetyldihydrolipoyllysine <=> Acetyl-CoA + Enzyme N6-(dihydrolipoyl)lysine. Acetyl-CoA + Enzyme N6-(dihydrolipoyl)lysine <=> CoA + [Dihydrolipoyllysine-residue acetyltransferase] S-acetyldihydrolipoyllysine (R02569, EC 2.3.1.12). Catalysed by pyruvate dehydrogenase E2 component (dihydrolipoyllysine-residue acetyltransferase): SSUA7_1659.
* Alternative to steps 1-3: Pyruvate => Acetyl-CoA. Pyruvate + CoA + NAD+ <=> Acetyl-CoA + CO2 + NADH + H+ (R00209, EC 1.2.1.104). Catalysed by pyruvate dehydrogenase E1 component subunit alpha: SSUA7_1661; pyruvate dehydrogenase E1 component subunit beta: SSUA7_1660; dihydrolipoyl dehydrogenase: SSUA7_1658; pyruvate dehydrogenase E2 component (dihydrolipoyllysine-residue acetyltransferase): SSUA7_1659.
4. Enzyme N6-(dihydrolipoyl)lysine <=> Enzyme N6-(lipoyl)lysine. Enzyme N6-(dihydrolipoyl)lysine + NAD+ <=> Enzyme N6-(lipoyl)lysine + NADH + H+ (R07618, EC 1.8.1.4). Catalysed by dihydrolipoyl dehydrogenase: SSUA7_1658.

Further reactions:
* alpha-D-Glucose <=> beta-D-Glucose (R01602, EC 5.1.3.3). Catalysed by aldose 1-epimerase: SSUA7_0412.
* beta-D-Glucose => beta-D-Glucose 6-phosphate. ATP + beta-D-Glucose <=> ADP + beta-D-Glucose 6-phosphate (R01600, EC 2.7.1.2). Catalysed by glucokinase: SSUA7_0771, SSUA7_0851.
* alpha-D-Glucose 6-phosphate <=> beta-D-Glucose 6-phosphate (R02739, EC 5.3.1.9). Catalysed by glucose-6-phosphate isomerase: pgi.
* alpha-D-Glucose 6-phosphate <=> beta-D-Fructose 6-phosphate (R02740, EC 5.3.1.9). Catalysed by glucose-6-phosphate isomerase: pgi.
* (S)-Lactate <=> Pyruvate. (S)-Lactate + NAD+ <=> Pyruvate + NADH + H+ (R00703, EC 1.1.1.27). Catalysed by L-lactate dehydrogenase: ldh (SSUA7_0942).
* Ethanol <=> Acetaldehyde. Ethanol + NAD+ <=> Acetaldehyde + NADH + H+ (R00754, EC 1.1.1.1). Catalysed by acetaldehyde dehydrogenase / alcohol dehydrogenase: SSUA7_0262; alcohol dehydrogenase, propanol-preferring: adhA (SSUA7_0260).
* D-Glucose 1-phosphate <=> alpha-D-Glucose 6-phosphate (R00959, EC 5.4.2.2). Catalysed by phosphoglucomutase: SSUA7_0640.
* D-Glucose => alpha-D-Glucose 6-phosphate. Protein N(pi)-phospho-L-histidine + D-Glucose <=> Protein histidine + alpha-D-Glucose 6-phosphate (R02738, EC 2.7.1.199). Catalysed by glucose PTS system EIICB or EIICBA component: SSUA7_1243.
* Salicin 6-phosphate => beta-D-Glucose 6-phosphate. Salicin 6-phosphate + H2O <=> Salicyl alcohol + beta-D-Glucose 6-phosphate (R05134, EC 3.2.1.86). Catalysed by 6-phospho-beta-glucosidase: SSUA7_1894; 6-phospho-beta-glucosidase: SSUA7_0176, SSUA7_1323, SSUA7_1893.
* Arbutin 6-phosphate => beta-D-Glucose 6-phosphate. Arbutin 6-phosphate + H2O <=> Hydroquinone + beta-D-Glucose 6-phosphate (R05133, EC 3.2.1.86). Catalysed by 6-phospho-beta-glucosidase: SSUA7_1894; 6-phospho-beta-glucosidase: SSUA7_0176, SSUA7_1323, SSUA7_1893.

Modules complete in this genome:
* Glycolysis, core module involving three-carbon compounds (M00002)
* Glycolysis (Embden-Meyerhof pathway), glucose => pyruvate (M00001)
* Pyruvate oxidation, pyruvate => acetyl-CoA (M00307)
